Glycolysis / Gluconeogenesis - Psychrobacter sp. KH172YL61
KEGG pathway pky00010
Organism: Psychrobacter sp. KH172YL61 (Prokaryotes > Bacteria > other Gammaproteobacteria > Psychrobacter)
Genes are placed on KEGG's reference pathway by orthology. The organism may not use every step.
Class: Metabolism > Carbohydrate metabolism

## Gluconeogenesis, oxaloacetate => fructose-6P (module M00003, partly present)
1) Oxaloacetate => Phosphoenolpyruvate. Reaction R00431 or R00726 or R00341. No gene is listed for this step.
2) Phosphoenolpyruvate <=> 2-Phospho-D-glycerate. 2-Phospho-D-glycerate <=> Phosphoenolpyruvate + H2O (R00658, EC 4.2.1.11). Catalysed by enolase 1/2/3: eno (PKHYL_09220).
3) 2-Phospho-D-glycerate <=> 3-Phospho-D-glycerate (R01518, EC 5.4.2.12). Catalysed by 2,3-bisphosphoglycerate-independent phosphoglycerate mutase: gpmI (PKHYL_12160).
4) 3-Phospho-D-glycerate <=> 3-Phospho-D-glyceroyl phosphate. ATP + 3-Phospho-D-glycerate <=> ADP + 3-Phospho-D-glyceroyl phosphate (R01512, EC 2.7.2.3). Catalysed by phosphoglycerate kinase: pgk (PKHYL_12300).
5) 3-Phospho-D-glyceroyl phosphate <=> D-Glyceraldehyde 3-phosphate. D-Glyceraldehyde 3-phosphate + Orthophosphate + NAD+ <=> 3-Phospho-D-glyceroyl phosphate + NADH + H+ (R01061, EC 1.2.1.12). Catalysed by glyceraldehyde 3-phosphate dehydrogenase (phosphorylating): epD (PKHYL_09780), PKHYL_28170.
6) D-Glyceraldehyde 3-phosphate <=> Glycerone phosphate (R01015, EC 5.3.1.1). Catalysed by triosephosphate isomerase (TIM): tpiA (PKHYL_01120).
7) Glycerone phosphate + D-Glyceraldehyde 3-phosphate <=> D-Fructose 1,6-bisphosphate. D-Fructose 1,6-bisphosphate <=> Glycerone phosphate + D-Glyceraldehyde 3-phosphate (R01068, EC 4.1.2.13). Catalysed by fructose-bisphosphate aldolase, class I: PKHYL_01420; fructose-bisphosphate aldolase, class II: fba (PKHYL_12320).
8) D-Fructose 1,6-bisphosphate => D-Fructose 6-phosphate. D-Fructose 1,6-bisphosphate + H2O <=> D-Fructose 6-phosphate + Orthophosphate (R00762, EC 3.1.3.11). Catalysed by fructose-1,6-bisphosphatase I: fbp (PKHYL_31760).

## Further reactions
  alpha-D-Glucose 6-phosphate <=> D-Fructose 6-phosphate (R13199, EC 5.3.1.9). Catalysed by glucose-6-phosphate isomerase: pgi (PKHYL_01850).
  [Dihydrolipoyllysine-residue acetyltransferase] S-acetyldihydrolipoyllysine <=> Acetyl-CoA + Enzyme N6-(dihydrolipoyl)lysine. Acetyl-CoA + Enzyme N6-(dihydrolipoyl)lysine <=> CoA + [Dihydrolipoyllysine-residue acetyltransferase] S-acetyldihydrolipoyllysine (R02569, EC 2.3.1.12). Catalysed by pyruvate dehydrogenase E2 component (dihydrolipoyllysine-residue acetyltransferase): PKHYL_25150.
  Enzyme N6-(dihydrolipoyl)lysine <=> Enzyme N6-(lipoyl)lysine. Enzyme N6-(dihydrolipoyl)lysine + NAD+ <=> Enzyme N6-(lipoyl)lysine + NADH + H+ (R07618, EC 1.8.1.4). Catalysed by dihydrolipoyl dehydrogenase: PKHYL_01800.
  alpha-D-Glucose 6-phosphate <=> beta-D-Glucose 6-phosphate (R02739, EC 5.3.1.9). Catalysed by glucose-6-phosphate isomerase: pgi.
  alpha-D-Glucose 6-phosphate <=> beta-D-Fructose 6-phosphate (R02740, EC 5.3.1.9). Catalysed by glucose-6-phosphate isomerase: pgi.
  Pyruvate <=> Phosphoenolpyruvate. ATP + Pyruvate + H2O <=> AMP + Phosphoenolpyruvate + Orthophosphate (R00199, EC 2.7.9.2). Catalysed by pyruvate, water dikinase: ppsA (PKHYL_25520).
  Acetate => Acetyl-CoA. ATP + Acetate + CoA <=> AMP + Diphosphate + Acetyl-CoA (R00235, EC 6.2.1.1). Catalysed by acetyl-CoA synthetase: acsA (PKHYL_03120).
  Acetaldehyde <=> Acetate. Acetaldehyde + NAD+ + H2O <=> Acetate + NADH + H+ (R00710, EC 1.2.1.3). Catalysed by aldehyde dehydrogenase (NAD+): PKHYL_17100.
  Acetaldehyde <=> Acetate. Acetaldehyde + NADP+ + H2O <=> Acetate + NADPH + H+ (R00711, EC 1.2.1.-). Catalysed by aldehyde dehydrogenase: PKHYL_09760.
  Ethanol <=> Acetaldehyde. Ethanol + NAD+ <=> Acetaldehyde + NADH + H+ (R00754, EC 1.1.1.1). Catalysed by S-(hydroxymethyl)glutathione dehydrogenase / alcohol dehydrogenase: frmA (PKHYL_08260); alcohol dehydrogenase, propanol-preferring: adhA (PKHYL_09730).
  D-Glucose 1-phosphate <=> alpha-D-Glucose 6-phosphate (R00959, EC 5.4.2.2). Catalysed by phosphomannomutase / phosphoglucomutase: algC (PKHYL_31150).
